A KEGG organism pathway
Organism: Nostoc sp. UHCC 0926 (Prokaryotes > Bacteria > Cyanobacteriota > Nostoc)
Projected from a reference pathway through KEGG orthologs, so not all of it need apply to this organism.
Only part of this genome's gene assignments is listed here.

Reactions
* Selenate => Adenylyl selenate. ATP + Selenate <=> Diphosphate + Adenylyl selenate (R04929, EC 2.7.7.4). Catalysed by sulfate adenylyltransferase: sat (PQG02_13045).
* Selenohomocysteine => L-Selenomethionine. Selenohomocysteine + 5-Methyltetrahydropteroyltri-L-glutamate <=> L-Selenomethionine + Tetrahydropteroyltri-L-glutamate (R09365, EC 2.1.1.13, 2.1.1.14). Catalysed by 5-methyltetrahydrofolate--homocysteine methyltransferase: metH (PQG02_01955); 5-methyltetrahydropteroyltriglutamate--homocysteine methyltransferase: metE (PQG02_17470).
* L-Selenomethionine => Selenomethionyl-tRNA(Met). ATP + L-Selenomethionine + tRNA(Met) <=> AMP + Diphosphate + Selenomethionyl-tRNA(Met) (R04773, EC 6.1.1.10). Catalysed by methionyl-tRNA synthetase: metG (PQG02_01820).
* Selenite => Hydrogen selenide. Hydrogen selenide + 3 NADP+ + 3 H2O <=> Selenite + 3 NADPH + 5 H+ (R03596, EC 1.8.1.9). Catalysed by thioredoxin reductase (NADPH): trxB (PQG02_19260).
* Methylselenic acid => Methaneselenol. 2 NADPH + 2 H+ + Methylselenic acid <=> 2 NADP+ + 2 H2O + Methaneselenol (R09372, EC 1.8.1.9). Catalysed by thioredoxin reductase (NADPH): trxB.

This pathway is Selenocompound metabolism - Nostoc sp. UHCC 0926.
KEGG pathway nosq00450
Class: Metabolism > Metabolism of other amino acids
